Starch and sucrose metabolism in Chlamydophila pneumoniae TW-183
Subsystem of Path2Models BMID000000140890, a genome-scale metabolic model of Chlamydophila pneumoniae TW-183. It holds 9 reactions and 10 genes.
The model assigns no subsystems; reactions are grouped by the KEGG pathway of their KEGG reaction, so a group may be only a fragment of its pathway. Arrows are two-way because the pipeline did not curate directions.

1. alpha-D-Glucose 6-phosphate ketol-isomerase (MNXR35757_i), EC 5.3.1.9
   beta-D-fructofuranose 6-phosphate(2-) ⇌ alpha-D-glucose 6-phosphate(2-)  (intracellular)
   Genes: CPB_RS05300 or MetaCyc_GH4N_1100_MONOMER

2. alpha-D-Glucose 1-phosphate 1,6-phosphomutase (MNXR34277_i), EC 5.4.2.10, 5.4.2.2, 5.4.2.5, 5.4.2.6, 5.4.2.8
   alpha-D-glucose 6-phosphate(2-) ⇌ alpha-D-glucose 1-phosphate(2-)  (intracellular)
   Genes: MetaCyc_GH4N_57_MONOMER

3. ATP:alpha-D-glucose-1-phosphate adenylyltransferase (MNXR33815_i), EC 2.7.7.27
   H(+) + ATP + alpha-D-glucose 1-phosphate(2-) ⇌ diphosphate(3-) + ADP-D-glucose  (intracellular)
   Genes: glgC or MetaCyc_GH4N_646_MONOMER

4. ADP-glucose:1,4-alpha-D-glucan 4-alpha-D-glucosyltransferase (MNXR59368_i), EC 2.4.1.21
   linear maltodextrin + ADP ⇌ ADP-D-glucose + linear maltodextrin  (intracellular)
   Genes: glgA

5. 1,4-alpha-D-Glucan:1,4-alpha-D-glucan 6-alpha-D-(1,4-alpha-D-glucano)-transferase (MNXR59322_i), EC 2.4.1.18
   linear maltodextrin ⇌ starch  (intracellular)
   Genes: glgB

6. 1,4-alpha-D-Glucan:orthophosphate alpha-D-glucosyltransferase (MNXR59323_i), EC 2.4.1.1
   linear maltodextrin + alpha-D-glucose 1-phosphate(2-) ⇌ starch + phosphate  (intracellular)
   Genes: CPB_RS01575

7. R09995 (MNXR61295_i)
   alpha,alpha-trehalose ⇌ starch  (intracellular)
   Genes: CPB_RS01980

8. 1,4-alpha-D-Glucan:1,4-alpha-D-glucan 4-alpha-D-glycosyltransferase (MNXR59801_i), EC 2.4.1.25
   maltose ⇌ D-glucopyranose + linear maltodextrin  (intracellular)
   Genes: CPB_RS01670

9. maltose glucohydrolase (MNXR14508_i), EC 3.2.1.20
   maltose + H2O ⇌ 2 alpha-D-glucose  (intracellular)
   Genes: CPB_RS01670